Pathway: Biosynthesis of amino acids - Helicobacter pylori B8
KEGG pathway hpl01230
Organism: Helicobacter pylori B8 (Prokaryotes > Bacteria > Campylobacterota > Helicobacter)
Derived from the reference map by orthology, which does not show that the pathway is active here.
Class: Pathway map

## Shikimate pathway, phosphoenolpyruvate + erythrose-4P => chorismate (module M00022, complete in this genome)
(1) Phosphoenolpyruvate + D-Erythrose 4-phosphate => 2-Dehydro-3-deoxy-D-arabino-heptonate 7-phosphate. Phosphoenolpyruvate + D-Erythrose 4-phosphate + H2O <=> 2-Dehydro-3-deoxy-D-arabino-heptonate 7-phosphate + Orthophosphate (R01826, EC 2.5.1.54). Catalysed by 3-deoxy-7-phosphoheptulonate synthase: aroF (HPB8_1431).
(2) 2-Dehydro-3-deoxy-D-arabino-heptonate 7-phosphate => 3-Dehydroquinate. 2-Dehydro-3-deoxy-D-arabino-heptonate 7-phosphate <=> 3-Dehydroquinate + Orthophosphate (R03083, EC 4.2.3.4). Catalysed by 3-dehydroquinate synthase: aroB (HPB8_1279).
(3) 3-Dehydroquinate => 3-Dehydroshikimate. 3-Dehydroquinate <=> 3-Dehydroshikimate + H2O (R03084, EC 4.2.1.10). Catalysed by 3-dehydroquinate dehydratase II: aroQ (HPB8_1156).
(4) 3-Dehydroshikimate => Shikimate. Shikimate + NADP+ <=> 3-Dehydroshikimate + NADPH + H+ (R02413, EC 1.1.1.25). Catalysed by shikimate dehydrogenase: aroE (HPB8_231).
(5) Shikimate => Shikimate 3-phosphate. ATP + Shikimate <=> ADP + Shikimate 3-phosphate (R02412, EC 2.7.1.71). Catalysed by shikimate kinase: aroK (HPB8_1408).
(6) Shikimate 3-phosphate => 5-O-(1-Carboxyvinyl)-3-phosphoshikimate. Phosphoenolpyruvate + Shikimate 3-phosphate <=> Orthophosphate + 5-O-(1-Carboxyvinyl)-3-phosphoshikimate (R03460, EC 2.5.1.19). Catalysed by 3-phosphoshikimate 1-carboxyvinyltransferase: aroA (HPB8_452).
(7) 5-O-(1-Carboxyvinyl)-3-phosphoshikimate => Chorismate. 5-O-(1-Carboxyvinyl)-3-phosphoshikimate <=> Chorismate + Orthophosphate (R01714, EC 4.2.3.5). Catalysed by chorismate synthase: aroC (HPB8_866).

## Tryptophan biosynthesis, chorismate => tryptophan (module M00023, complete in this genome)
(1) Chorismate => Anthranilate. Chorismate + Ammonia <=> Anthranilate + Pyruvate + H2O (R00985, EC 4.1.3.27). Catalysed by anthranilate synthase component I: trpE (HPB8_198); anthranilate synthase component II: trpG (HPB8_199). Alternatively: Chorismate + L-Glutamine <=> Anthranilate + Pyruvate + L-Glutamate (R00986, EC 4.1.3.27). Catalysed by anthranilate synthase component I: trpE; anthranilate synthase component II: trpG.
(2) Anthranilate => N-(5-Phospho-D-ribosyl)anthranilate. N-(5-Phospho-D-ribosyl)anthranilate + Diphosphate <=> Anthranilate + 5-Phospho-alpha-D-ribose 1-diphosphate (R01073, EC 2.4.2.18). Catalysed by anthranilate phosphoribosyltransferase: trpD (HPB8_200).
(3) N-(5-Phospho-D-ribosyl)anthranilate <=> 1-(2-Carboxyphenylamino)-1-deoxy-D-ribulose 5-phosphate (R03509, EC 5.3.1.24). Catalysed by indole-3-glycerol phosphate synthase / phosphoribosylanthranilate isomerase: trpCF (HPB8_201).
(4) 1-(2-Carboxyphenylamino)-1-deoxy-D-ribulose 5-phosphate => Indoleglycerol phosphate. 1-(2-Carboxyphenylamino)-1-deoxy-D-ribulose 5-phosphate <=> Indoleglycerol phosphate + CO2 + H2O (R03508, EC 4.1.1.48). Catalysed by indole-3-glycerol phosphate synthase: HPB8_1286; indole-3-glycerol phosphate synthase / phosphoribosylanthranilate isomerase: trpCF.
(5) Indoleglycerol phosphate => L-Tryptophan. L-Serine + Indoleglycerol phosphate <=> L-Tryptophan + D-Glyceraldehyde 3-phosphate + H2O (R02722, EC 4.2.1.20). Catalysed by tryptophan synthase alpha chain: trpA (HPB8_203); tryptophan synthase beta chain: trpB (HPB8_202).

## Threonine biosynthesis, aspartate => homoserine => threonine (module M00018, complete in this genome)
(1) L-Aspartate => 4-Phospho-L-aspartate. ATP + L-Aspartate <=> ADP + 4-Phospho-L-aspartate (R00480, EC 2.7.2.4). Catalysed by aspartate kinase: lysC (HPB8_256).
(2) 4-Phospho-L-aspartate => L-Aspartate 4-semialdehyde. L-Aspartate 4-semialdehyde + Orthophosphate + NADP+ <=> 4-Phospho-L-aspartate + NADPH + H+ (R02291, EC 1.2.1.11). Catalysed by aspartate-semialdehyde dehydrogenase: asd (HPB8_302).
(3) L-Aspartate 4-semialdehyde => L-Homoserine. L-Homoserine + NAD+ <=> L-Aspartate 4-semialdehyde + NADH + H+ (R01773, EC 1.1.1.3). Catalysed by homoserine dehydrogenase: thrA (HPB8_1031). Alternatively: L-Homoserine + NADP+ <=> L-Aspartate 4-semialdehyde + NADPH + H+ (R01775, EC 1.1.1.3). Catalysed by homoserine dehydrogenase: thrA.
(4) L-Homoserine => O-Phospho-L-homoserine. ATP + L-Homoserine <=> ADP + O-Phospho-L-homoserine (R01771, EC 2.7.1.39). Catalysed by homoserine kinase: thrB (HPB8_1169).
(5) O-Phospho-L-homoserine => L-Threonine. O-Phospho-L-homoserine + H2O <=> L-Threonine + Orthophosphate (R01466, EC 4.2.3.1). Catalysed by threonine synthase: thrC (HPB8_1468).

## Citrate cycle, first carbon oxidation, oxaloacetate => 2-oxoglutarate (module M00010, complete in this genome)
(1) Oxaloacetate + Acetyl-CoA => Citrate. Citrate + CoA <=> Acetyl-CoA + H2O + Oxaloacetate (R00351, EC 2.3.3.1). Catalysed by citrate synthase: gltA (HPB8_1598).
(2) Citrate => Isocitrate. Citrate <=> cis-Aconitate + H2O (R01325, EC 4.2.1.3). Catalysed by aconitate hydratase 2 / 2-methylisocitrate dehydratase: acnB (HPB8_988). Then: Isocitrate <=> cis-Aconitate + H2O (R01900, EC 4.2.1.3). Catalysed by aconitate hydratase 2 / 2-methylisocitrate dehydratase: acnB. Alternatively: Citrate <=> Isocitrate (R01324, EC 4.2.1.3). Catalysed by aconitate hydratase 2 / 2-methylisocitrate dehydratase: acnB.
(3) Isocitrate => 2-Oxoglutarate. Isocitrate + NADP+ <=> Oxalosuccinate + NADPH + H+ (R01899, EC 1.1.1.42). Catalysed by isocitrate dehydrogenase: icd (HPB8_1597). Then: Oxalosuccinate <=> 2-Oxoglutarate + CO2 (R00268, EC 1.1.1.42). Catalysed by isocitrate dehydrogenase: icd. Alternatively: Isocitrate + NADP+ <=> 2-Oxoglutarate + CO2 + NADPH + H+ (R00267, EC 1.1.1.42). Catalysed by isocitrate dehydrogenase: icd.

## Cysteine biosynthesis, serine => cysteine (module M00021, complete in this genome)
(1) L-Serine => O-Acetyl-L-serine. L-Serine + Acetyl-CoA <=> O-Acetyl-L-serine + CoA (R00586, EC 2.3.1.30). Catalysed by serine O-acetyltransferase: cysE (HPB8_278).
(2) O-Acetyl-L-serine + Hydrogen sulfide => L-Cysteine. O-Acetyl-L-serine + Hydrogen sulfide <=> L-Cysteine + Acetate (R00897, EC 2.5.1.47). Catalysed by cysteine synthase: cysM (HPB8_1458).

## Lysine biosynthesis, succinyl-DAP pathway, aspartate => lysine (module M00016, partly present)
(1) L-Aspartate => 4-Phospho-L-aspartate. Reaction R00480 (lysC), as in step 1 of module M00018.
(2) 4-Phospho-L-aspartate => L-Aspartate 4-semialdehyde. Reaction R02291 (asd), as in step 2 of module M00018.
(3) L-Aspartate 4-semialdehyde => (2S,4S)-4-Hydroxy-2,3,4,5-tetrahydrodipicolinate. L-Aspartate 4-semialdehyde + Pyruvate <=> (2S,4S)-4-Hydroxy-2,3,4,5-tetrahydrodipicolinate + H2O (R10147, EC 4.3.3.7). Catalysed by 4-hydroxy-tetrahydrodipicolinate synthase: dapA (HPB8_1129).
(4) (2S,4S)-4-Hydroxy-2,3,4,5-tetrahydrodipicolinate => 2,3,4,5-Tetrahydrodipicolinate. 2,3,4,5-Tetrahydrodipicolinate + NAD+ + H2O <=> (2S,4S)-4-Hydroxy-2,3,4,5-tetrahydrodipicolinate + NADH + H+ (R04198, EC 1.17.1.8). Catalysed by 4-hydroxy-tetrahydrodipicolinate reductase: dapB (HPB8_694). Alternatively: 2,3,4,5-Tetrahydrodipicolinate + NADP+ + H2O <=> (2S,4S)-4-Hydroxy-2,3,4,5-tetrahydrodipicolinate + NADPH + H+ (R04199, EC 1.17.1.8). Catalysed by 4-hydroxy-tetrahydrodipicolinate reductase: dapB.
(5) 2,3,4,5-Tetrahydrodipicolinate => N-Succinyl-2-L-amino-6-oxoheptanedioate. Succinyl-CoA + 2,3,4,5-Tetrahydrodipicolinate + H2O <=> CoA + N-Succinyl-2-L-amino-6-oxoheptanedioate (R04365, EC 2.3.1.117). Catalysed by 2,3,4,5-tetrahydropyridine-2,6-dicarboxylate N-succinyltransferase: dapD (HPB8_825).
(6) N-Succinyl-2-L-amino-6-oxoheptanedioate => N-Succinyl-LL-2,6-diaminoheptanedioate. Reaction R04475. No gene is listed for this step.
(7) N-Succinyl-LL-2,6-diaminoheptanedioate => LL-2,6-Diaminoheptanedioate. N-Succinyl-LL-2,6-diaminoheptanedioate + H2O <=> Succinate + LL-2,6-Diaminoheptanedioate (R02734, EC 3.5.1.18). Catalysed by succinyl-diaminopimelate desuccinylase: dapE (HPB8_1353).
(8) LL-2,6-Diaminoheptanedioate <=> meso-2,6-Diaminoheptanedioate (R02735, EC 5.1.1.7). Catalysed by diaminopimelate epimerase: dapF (HPB8_762).
(9) meso-2,6-Diaminoheptanedioate => L-Lysine. meso-2,6-Diaminoheptanedioate <=> L-Lysine + CO2 (R00451, EC 4.1.1.20). Catalysed by diaminopimelate decarboxylase: lysA (HPB8_1272).

## Valine/isoleucine biosynthesis, pyruvate => valine / 2-oxobutanoate => isoleucine (module M00019, partly present)
(1) Pyruvate => (S)-2-Acetolactate. Reaction R00226. No gene is listed for this step.
(2) (S)-2-Acetolactate <=> 3-Hydroxy-3-methyl-2-oxobutanoic acid (R05071, EC 1.1.1.86). Catalysed by ketol-acid reductoisomerase: ilvC (HPB8_1234).
(3) 3-Hydroxy-3-methyl-2-oxobutanoic acid => (R)-2,3-Dihydroxy-3-methylbutanoate. (R)-2,3-Dihydroxy-3-methylbutanoate + NADP+ <=> 3-Hydroxy-3-methyl-2-oxobutanoic acid + NADPH + H+ (R04440, EC 1.1.1.86). Catalysed by ketol-acid reductoisomerase: ilvC.
- Alternative to steps 2-3: (S)-2-Acetolactate => (R)-2,3-Dihydroxy-3-methylbutanoate. (R)-2,3-Dihydroxy-3-methylbutanoate + NADP+ <=> (S)-2-Acetolactate + NADPH + H+ (R04439, EC 1.1.1.86). Catalysed by ketol-acid reductoisomerase: ilvC.
(4) (R)-2,3-Dihydroxy-3-methylbutanoate => 3-Methyl-2-oxobutanoic acid. Reaction R04441. No gene is listed for this step.
(5) 3-Methyl-2-oxobutanoic acid <=> L-Valine. L-Valine + 2-Oxoglutarate <=> 3-Methyl-2-oxobutanoic acid + L-Glutamate (R01214, EC 2.6.1.42). Catalysed by branched-chain amino acid aminotransferase: ilvE (HPB8_63).
(6) New starting compound: 2-Oxobutanoate => (S)-2-Aceto-2-hydroxybutanoate. Reaction R08648. No gene is listed for this step.
(7) (S)-2-Aceto-2-hydroxybutanoate <=> (R)-3-Hydroxy-3-methyl-2-oxopentanoate (R05069, EC 1.1.1.86). Catalysed by ketol-acid reductoisomerase: ilvC.
(8) (R)-3-Hydroxy-3-methyl-2-oxopentanoate => (R)-2,3-Dihydroxy-3-methylpentanoate. (R)-2,3-Dihydroxy-3-methylpentanoate + NADP+ <=> (R)-3-Hydroxy-3-methyl-2-oxopentanoate + NADPH + H+ (R05068, EC 1.1.1.86). Catalysed by ketol-acid reductoisomerase: ilvC.
(9) (R)-2,3-Dihydroxy-3-methylpentanoate => (S)-3-Methyl-2-oxopentanoic acid. Reaction R05070. No gene is listed for this step.
(10) (S)-3-Methyl-2-oxopentanoic acid <=> L-Isoleucine. L-Isoleucine + 2-Oxoglutarate <=> (S)-3-Methyl-2-oxopentanoic acid + L-Glutamate (R02199, EC 2.6.1.42). Catalysed by branched-chain amino acid aminotransferase: ilvE.

## Glycolysis, core module involving three-carbon compounds (module M00002, partly present)
(1) Glycerone phosphate <=> D-Glyceraldehyde 3-phosphate. D-Glyceraldehyde 3-phosphate <=> Glycerone phosphate (R01015, EC 5.3.1.1). Catalysed by triosephosphate isomerase (TIM): tpiA (HPB8_1373).
(2) D-Glyceraldehyde 3-phosphate <=> 3-Phospho-D-glyceroyl phosphate. D-Glyceraldehyde 3-phosphate + Orthophosphate + NAD+ <=> 3-Phospho-D-glyceroyl phosphate + NADH + H+ (R01061, EC 1.2.1.12). Catalysed by glyceraldehyde 3-phosphate dehydrogenase (phosphorylating): gapA (HPB8_133), gap (HPB8_628).
(3) 3-Phospho-D-glyceroyl phosphate <=> 3-Phospho-D-glycerate. ATP + 3-Phospho-D-glycerate <=> ADP + 3-Phospho-D-glyceroyl phosphate (R01512, EC 2.7.2.3). Catalysed by phosphoglycerate kinase: pgk (HPB8_134).
(4) 3-Phospho-D-glycerate <=> 2-Phospho-D-glycerate. 2-Phospho-D-glycerate <=> 3-Phospho-D-glycerate (R01518, EC 5.4.2.12). Catalysed by 2,3-bisphosphoglycerate-independent phosphoglycerate mutase: pgm (HPB8_572).
(5) 2-Phospho-D-glycerate <=> Phosphoenolpyruvate. 2-Phospho-D-glycerate <=> Phosphoenolpyruvate + H2O (R00658, EC 4.2.1.11). Catalysed by enolase 1/2/3: eno (HPB8_1411).
(6) Phosphoenolpyruvate => Pyruvate. Reaction R00200. No gene is listed for this step.

## Pentose phosphate pathway, non-oxidative phase, fructose-6P => ribose-5P (module M00007, partly present)
(1) D-Fructose 6-phosphate + D-Glyceraldehyde 3-phosphate <=> D-Erythrose 4-phosphate + D-Xylulose 5-phosphate (R01067, EC 2.2.1.1). Catalysed by transketolase: tktA (HPB8_1207).
(2) D-Erythrose 4-phosphate + D-Fructose 6-phosphate <=> Sedoheptulose 7-phosphate + D-Glyceraldehyde 3-phosphate. Sedoheptulose 7-phosphate + D-Glyceraldehyde 3-phosphate <=> D-Erythrose 4-phosphate + D-Fructose 6-phosphate (R08575, EC 2.2.1.2). Catalysed by transaldolase: tal (HPB8_35).
(3) Sedoheptulose 7-phosphate + D-Glyceraldehyde 3-phosphate <=> D-Ribose 5-phosphate + D-Xylulose 5-phosphate (R01641, EC 2.2.1.1). Catalysed by transketolase: tktA.
(4) D-Xylulose 5-phosphate <=> D-Ribulose 5-phosphate. Reaction R01529. No gene is listed for this step.
(5) D-Ribulose 5-phosphate <=> D-Ribose 5-phosphate. D-Ribose 5-phosphate <=> D-Ribulose 5-phosphate (R01056, EC 5.3.1.6). Catalysed by ribose 5-phosphate isomerase B: rpiB (HPB8_770).

## Tyrosine biosynthesis, chorismate => HPP => tyrosine (module M00025, partly present)
(1) Chorismate <=> Prephenate (R01715, EC 5.4.99.5). Catalysed by chorismate mutase: HPB8_1271.
(2) Prephenate => 3-(4-Hydroxyphenyl)pyruvate. Prephenate + NAD+ <=> 3-(4-Hydroxyphenyl)pyruvate + CO2 + NADH + H+ (R01728, EC 1.3.1.12). Catalysed by prephenate dehydrogenase: tyrA (HPB8_1549).
(3) 3-(4-Hydroxyphenyl)pyruvate => L-Tyrosine. L-Tyrosine + 2-Oxoglutarate <=> 3-(4-Hydroxyphenyl)pyruvate + L-Glutamate (R00734, EC 2.6.1.1). Catalysed by aspartate aminotransferase: aspB3 (HPB8_876).

## Serine biosynthesis, glycerate-3P => serine (module M00020, partly present)
(1) 3-Phospho-D-glycerate <=> 3-Phosphonooxypyruvate. 3-Phospho-D-glycerate + NAD+ <=> 3-Phosphonooxypyruvate + NADH + H+ (R01513, EC 1.1.1.95). Catalysed by D-3-phosphoglycerate dehydrogenase / 2-oxoglutarate reductase: serA (HPB8_448).
(2) 3-Phosphonooxypyruvate <=> O-Phospho-L-serine. Reaction R04173. No gene is listed for this step.
(3) O-Phospho-L-serine => L-Serine. O-Phospho-L-serine + H2O <=> L-Serine + Orthophosphate (R00582, EC 3.1.3.3). Catalysed by phosphoserine phosphatase: serB (HPB8_855).

## Further reactions
- L-Cystathionine => L-Homocysteine. L-Cystathionine + H2O <=> L-Homocysteine + Ammonia + Pyruvate (R01286, EC 4.4.1.13). Catalysed by cysteine-S-conjugate beta-lyase: metB (HPB8_1459).
- L-Methionine => S-Adenosyl-L-methionine. Orthophosphate + Diphosphate + S-Adenosyl-L-methionine <=> ATP + L-Methionine + H2O (R00177, EC 2.5.1.6). Catalysed by S-adenosylmethionine synthetase: metK (HPB8_1370).
- S-Ribosyl-L-homocysteine => L-Homocysteine. S-Ribosyl-L-homocysteine <=> (S)-4,5-Dihydroxypentane-2,3-dione + L-Homocysteine (R01291, EC 4.4.1.21). Catalysed by S-ribosylhomocysteine lyase: luxS (HPB8_1460).
- L-Arginine => L-Ornithine + Urea. L-Arginine + H2O <=> L-Ornithine + Urea (R00551, EC 3.5.3.1). Catalysed by arginase: rocF (HPB8_1701).
- D-Fructose 1,6-bisphosphate <=> D-Glyceraldehyde 3-phosphate. D-Fructose 1,6-bisphosphate <=> Glycerone phosphate + D-Glyceraldehyde 3-phosphate (R01068, EC 4.1.2.13). Catalysed by fructose-bisphosphate aldolase, class II: fbaA (HPB8_1390).
- (S)-1-Pyrroline-5-carboxylate => L-Proline. L-Proline + NADP+ <=> (S)-1-Pyrroline-5-carboxylate + NADPH + H+ (R01251, EC 1.5.1.2). Catalysed by pyrroline-5-carboxylate reductase: proC (HPB8_341).
- Phenylpyruvate => L-Phenylalanine. L-Phenylalanine + 2-Oxoglutarate <=> Phenylpyruvate + L-Glutamate (R00694, EC 2.6.1.1). Catalysed by aspartate aminotransferase: aspB3.
- D-Ribose 5-phosphate => 5-Phospho-alpha-D-ribose 1-diphosphate. ATP + D-Ribose 5-phosphate <=> AMP + 5-Phospho-alpha-D-ribose 1-diphosphate (R01049, EC 2.7.6.1). Catalysed by ribose-phosphate pyrophosphokinase: prsA (HPB8_949).
- L-Aspartate <=> Oxaloacetate. L-Aspartate + 2-Oxoglutarate <=> Oxaloacetate + L-Glutamate (R00355, EC 2.6.1.1). Catalysed by aspartate aminotransferase: aspB3.
- L-Glutamate => L-Glutamine. ATP + L-Glutamate + Ammonia <=> ADP + Orthophosphate + L-Glutamine (R00253, EC 6.3.1.2). Catalysed by glutamine synthetase: glnA (HPB8_728).
- Glycine <=> L-Serine. 5,10-Methylenetetrahydrofolate + Glycine + H2O <=> Tetrahydrofolate + L-Serine (R00945, EC 2.1.2.1). Catalysed by glycine hydroxymethyltransferase: glyA (HPB8_1383).
- L-Serine => Pyruvate. L-Serine <=> Pyruvate + Ammonia (R00220, EC 4.3.1.17). Catalysed by L-serine dehydratase: sdaA (HPB8_1434).
- (S)-1-Pyrroline-5-carboxylate => L-Proline. L-Proline + NAD+ <=> (S)-1-Pyrroline-5-carboxylate + NADH + H+ (R01248, EC 1.5.1.2). Catalysed by pyrroline-5-carboxylate reductase: proC.
- O-Phospho-L-serine => L-Cysteine. O-Phospho-L-serine + Hydrogen sulfide <=> L-Cysteine + Orthophosphate (R07274, EC 2.5.1.47). Catalysed by cysteine synthase: cysM.
- L-Leucine <=> 4-Methyl-2-oxopentanoate. L-Leucine + 2-Oxoglutarate <=> 4-Methyl-2-oxopentanoate + L-Glutamate (R01090, EC 2.6.1.42). Catalysed by branched-chain amino acid aminotransferase: ilvE.

## Modules complete in this genome
- Cysteine biosynthesis, serine => cysteine (M00021)
- Shikimate pathway, phosphoenolpyruvate + erythrose-4P => chorismate (M00022)
- Tryptophan biosynthesis, chorismate => tryptophan (M00023)
- Citrate cycle, first carbon oxidation, oxaloacetate => 2-oxoglutarate (M00010)
- PRPP biosynthesis, ribose-5P => PRPP (M00005)
- Threonine biosynthesis, aspartate => homoserine => threonine (M00018)
